Pathway: Biosynthesis of amino acids - Leptogranulimonas caecicola
KEGG pathway lcal01230
Organism: Leptogranulimonas caecicola (Prokaryotes > Bacteria > Actinomycetota > Leptogranulimonas)
Derived from the reference map by orthology, which does not show that the pathway is active here.
Class: Pathway map

Glycolysis, core module involving three-carbon compounds (module M00002, complete in this genome)
1) Glycerone phosphate <=> D-Glyceraldehyde 3-phosphate. D-Glyceraldehyde 3-phosphate <=> Glycerone phosphate (R01015, EC 5.3.1.1). Catalysed by triosephosphate isomerase (TIM): tpiA (ATTO_06590).
2) D-Glyceraldehyde 3-phosphate <=> 3-Phospho-D-glyceroyl phosphate. D-Glyceraldehyde 3-phosphate + Orthophosphate + NAD+ <=> 3-Phospho-D-glyceroyl phosphate + NADH + H+ (R01061, EC 1.2.1.12). Catalysed by glyceraldehyde 3-phosphate dehydrogenase (phosphorylating): gapA (ATTO_06570).
3) 3-Phospho-D-glyceroyl phosphate <=> 3-Phospho-D-glycerate. ATP + 3-Phospho-D-glycerate <=> ADP + 3-Phospho-D-glyceroyl phosphate (R01512, EC 2.7.2.3). Catalysed by phosphoglycerate kinase: pgk (ATTO_06580).
4) 3-Phospho-D-glycerate <=> 2-Phospho-D-glycerate. 2-Phospho-D-glycerate <=> 3-Phospho-D-glycerate (R01518, EC 5.4.2.11, 5.4.2.12). Catalysed by 2,3-bisphosphoglycerate-dependent phosphoglycerate mutase: gpmA (ATTO_13800); 2,3-bisphosphoglycerate-independent phosphoglycerate mutase: gpmI (ATTO_06600).
5) 2-Phospho-D-glycerate <=> Phosphoenolpyruvate. 2-Phospho-D-glycerate <=> Phosphoenolpyruvate + H2O (R00658, EC 4.2.1.11). Catalysed by enolase 1/2/3: eno (ATTO_13540).
6) Phosphoenolpyruvate => Pyruvate. ATP + Pyruvate <=> ADP + Phosphoenolpyruvate (R00200, EC 2.7.1.40). Catalysed by pyruvate kinase: pyk (ATTO_14590).

Pentose phosphate pathway, non-oxidative phase, fructose-6P => ribose-5P (module M00007, complete in this genome)
1) D-Fructose 6-phosphate + D-Glyceraldehyde 3-phosphate <=> D-Erythrose 4-phosphate + D-Xylulose 5-phosphate (R01067, EC 2.2.1.1). Catalysed by transketolase: ATTO_00940, ATTO_00950.
2) D-Erythrose 4-phosphate + D-Fructose 6-phosphate <=> Sedoheptulose 7-phosphate + D-Glyceraldehyde 3-phosphate. Sedoheptulose 7-phosphate + D-Glyceraldehyde 3-phosphate <=> D-Erythrose 4-phosphate + D-Fructose 6-phosphate (R08575, EC 2.2.1.2). Catalysed by transaldolase: tal (ATTO_00970).
3) Sedoheptulose 7-phosphate + D-Glyceraldehyde 3-phosphate <=> D-Ribose 5-phosphate + D-Xylulose 5-phosphate (R01641, EC 2.2.1.1). Catalysed by transketolase: ATTO_00940, ATTO_00950.
4) D-Xylulose 5-phosphate <=> D-Ribulose 5-phosphate. D-Ribulose 5-phosphate <=> D-Xylulose 5-phosphate (R01529, EC 5.1.3.1). Catalysed by ribulose-phosphate 3-epimerase: ATTO_01490, rpe (ATTO_07090).
5) D-Ribulose 5-phosphate <=> D-Ribose 5-phosphate. D-Ribose 5-phosphate <=> D-Ribulose 5-phosphate (R01056, EC 5.3.1.6). Catalysed by ribose 5-phosphate isomerase B: ATTO_01910.

Citrate cycle, first carbon oxidation, oxaloacetate => 2-oxoglutarate (module M00010, complete in this genome)
1) Oxaloacetate + Acetyl-CoA => Citrate. Citrate + CoA <=> Acetyl-CoA + H2O + Oxaloacetate (R00351, EC 2.3.3.1, 2.3.3.5). Catalysed by citrate synthase: ATTO_06200.
2) Citrate => Isocitrate. Citrate <=> cis-Aconitate + H2O (R01325, EC 4.2.1.3). Catalysed by aconitate hydratase: acn (ATTO_10340). Then: Isocitrate <=> cis-Aconitate + H2O (R01900, EC 4.2.1.3). Catalysed by aconitate hydratase: acn. Alternatively: Citrate <=> Isocitrate (R01324, EC 4.2.1.3). Catalysed by aconitate hydratase: acn.
3) Isocitrate => 2-Oxoglutarate. Isocitrate + NAD+ <=> 2-Oxoglutarate + CO2 + NADH + H+ (R00709, EC 1.1.1.41). Catalysed by isocitrate dehydrogenase (NAD+): ATTO_14300.

Arginine biosynthesis, ornithine => arginine (module M00844, complete in this genome)
1) Carbamoyl phosphate + L-Ornithine => L-Citrulline. Carbamoyl phosphate + L-Ornithine <=> Orthophosphate + L-Citrulline (R01398, EC 2.1.3.3). Catalysed by ornithine carbamoyltransferase: arcB_1 (ATTO_10530), arcB_2 (ATTO_14000).
2) L-Citrulline + L-Aspartate => N-(L-Arginino)succinate. ATP + L-Citrulline + L-Aspartate <=> AMP + Diphosphate + N-(L-Arginino)succinate (R01954, EC 6.3.4.5). Catalysed by argininosuccinate synthase: argG (ATTO_06380).
3) N-(L-Arginino)succinate => L-Arginine + Fumarate. N-(L-Arginino)succinate <=> Fumarate + L-Arginine (R01086, EC 4.3.2.1). Catalysed by argininosuccinate lyase: argH (ATTO_06390).

Cysteine biosynthesis, serine => cysteine (module M00021, complete in this genome)
1) L-Serine => O-Acetyl-L-serine. L-Serine + Acetyl-CoA <=> O-Acetyl-L-serine + CoA (R00586, EC 2.3.1.30). Catalysed by serine O-acetyltransferase: cysE (ATTO_04570).
2) O-Acetyl-L-serine + Hydrogen sulfide => L-Cysteine. O-Acetyl-L-serine + Hydrogen sulfide <=> L-Cysteine + Acetate (R00897, EC 2.5.1.47). Catalysed by cysteine synthase: ATTO_06330, cysK (ATTO_11520).

Methionine biosynthesis, aspartate => homoserine => methionine (module M00017, partly present)
1) L-Aspartate => 4-Phospho-L-aspartate. ATP + L-Aspartate <=> ADP + 4-Phospho-L-aspartate (R00480, EC 2.7.2.4). Catalysed by aspartate kinase: lysC (ATTO_12020).
2) 4-Phospho-L-aspartate => L-Aspartate 4-semialdehyde. L-Aspartate 4-semialdehyde + Orthophosphate + NADP+ <=> 4-Phospho-L-aspartate + NADPH + H+ (R02291, EC 1.2.1.11). Catalysed by aspartate-semialdehyde dehydrogenase: ATTO_12010.
3) L-Aspartate 4-semialdehyde => L-Homoserine. L-Homoserine + NAD+ <=> L-Aspartate 4-semialdehyde + NADH + H+ (R01773, EC 1.1.1.3). Catalysed by homoserine dehydrogenase: ATTO_12030. Alternatively: L-Homoserine + NADP+ <=> L-Aspartate 4-semialdehyde + NADPH + H+ (R01775, EC 1.1.1.3). Catalysed by homoserine dehydrogenase: ATTO_12030.
4) L-Homoserine => O-Succinyl-L-homoserine. Succinyl-CoA + L-Homoserine <=> CoA + O-Succinyl-L-homoserine (R01777, EC 2.3.1.46). Catalysed by homoserine O-succinyltransferase/O-acetyltransferase: metA (ATTO_01110).
5) O-Succinyl-L-homoserine => L-Cystathionine. Reaction R03260. No gene is listed for this step.
6) From the product of step 3: L-Homoserine => O-Phospho-L-homoserine. Reaction R01771. No gene is listed for this step.
7) O-Phospho-L-homoserine => L-Cystathionine. Reaction R13363. No gene is listed for this step.
8) L-Cystathionine => L-Homocysteine. L-Cystathionine + H2O <=> L-Homocysteine + Ammonia + Pyruvate (R01286, EC 4.4.1.13). Catalysed by cysteine-S-conjugate beta-lyase: ATTO_07970.
9) L-Homocysteine => L-Methionine. 5-Methyltetrahydrofolate + L-Homocysteine <=> Tetrahydrofolate + L-Methionine (R00946, EC 2.1.1.13). Catalysed by 5-methyltetrahydrofolate--homocysteine methyltransferase: metH (ATTO_16170).

Histidine biosynthesis, PRPP => histidine (module M00026, partly present)
1) 5-Phospho-alpha-D-ribose 1-diphosphate => 1-(5-Phospho-D-ribosyl)-ATP. Reaction R01071. No gene is listed for this step.
2) 1-(5-Phospho-D-ribosyl)-ATP => Phosphoribosyl-AMP. 1-(5-Phospho-D-ribosyl)-ATP + H2O <=> Phosphoribosyl-AMP + Diphosphate (R04035, EC 3.6.1.31). Catalysed by phosphoribosyl-ATP pyrophosphohydrolase: hisE (ATTO_08550).
3) Phosphoribosyl-AMP => 5-(5-Phospho-D-ribosylaminoformimino)-1-(5-phosphoribosyl)-imidazole-4-carboxamide. Phosphoribosyl-AMP + H2O <=> 5-(5-Phospho-D-ribosylaminoformimino)-1-(5-phosphoribosyl)-imidazole-4-carboxamide (R04037, EC 3.5.4.19). Catalysed by phosphoribosyl-AMP cyclohydrolase: hisI (ATTO_08560).
4) 5-(5-Phospho-D-ribosylaminoformimino)-1-(5-phosphoribosyl)-imidazole-4-carboxamide <=> N-(5'-Phospho-D-1'-ribulosylformimino)-5-amino-1-(5''-phospho-D-ribosyl)-4-imidazolecarboxamide (R04640, EC 5.3.1.16). Catalysed by phosphoribosylformimino-5-aminoimidazole carboxamide ribotide isomerase: hisA (ATTO_08580).
5) N-(5'-Phospho-D-1'-ribulosylformimino)-5-amino-1-(5''-phospho-D-ribosyl)-4-imidazolecarboxamide => D-erythro-1-(Imidazol-4-yl)glycerol 3-phosphate. N-(5'-Phospho-D-1'-ribulosylformimino)-5-amino-1-(5''-phospho-D-ribosyl)-4-imidazolecarboxamide + L-Glutamine <=> D-erythro-1-(Imidazol-4-yl)glycerol 3-phosphate + 1-(5'-Phosphoribosyl)-5-amino-4-imidazolecarboxamide + L-Glutamate (R04558, EC 4.3.2.10). Catalysed by imidazole glycerol-phosphate synthase subunit HisF: hisF (ATTO_08570); imidazole glycerol-phosphate synthase subunit HisH: ATTO_08590.
6) D-erythro-1-(Imidazol-4-yl)glycerol 3-phosphate => 3-(Imidazol-4-yl)-2-oxopropyl phosphate. D-erythro-1-(Imidazol-4-yl)glycerol 3-phosphate <=> 3-(Imidazol-4-yl)-2-oxopropyl phosphate + H2O (R03457, EC 4.2.1.19). Catalysed by imidazoleglycerol-phosphate dehydratase: hisB (ATTO_08600).
7) 3-(Imidazol-4-yl)-2-oxopropyl phosphate => L-Histidinol phosphate. L-Histidinol phosphate + 2-Oxoglutarate <=> 3-(Imidazol-4-yl)-2-oxopropyl phosphate + L-Glutamate (R03243, EC 2.6.1.9). Catalysed by histidinol-phosphate aminotransferase: hisC (ATTO_08610).
8) L-Histidinol phosphate => L-Histidinol. Reaction R03013. No gene is listed for this step.
9) L-Histidinol => L-Histidinal. L-Histidinol + NAD+ <=> L-Histidinal + NADH + H+ (R03012, EC 1.1.1.23). Catalysed by histidinol dehydrogenase: hisD (ATTO_08620).
10) L-Histidinal => L-Histidine. L-Histidinal + H2O + NAD+ <=> L-Histidine + NADH + H+ (R01163, EC 1.1.1.23). Catalysed by histidinol dehydrogenase: hisD.

Isoleucine biosynthesis, pyruvate => 2-oxobutanoate (module M00535, partly present)
1) Pyruvate => (R)-2-Methylmalate. Reaction R07399. No gene is listed for this step.
2) (R)-2-Methylmalate => 2-Methylmaleate. (R)-2-Methylmalate <=> 2-Methylmaleate + H2O (R03896, EC 4.2.1.35). Catalysed by 3-isopropylmalate/(R)-2-methylmalate dehydratase large subunit: ATTO_02590; 3-isopropylmalate/(R)-2-methylmalate dehydratase small subunit: ATTO_02600.
3) 2-Methylmaleate => D-erythro-3-Methylmalate. 2-Methylmaleate + H2O <=> D-erythro-3-Methylmalate (R03898, EC 4.2.1.35). Catalysed by 3-isopropylmalate/(R)-2-methylmalate dehydratase large subunit: ATTO_02590; 3-isopropylmalate/(R)-2-methylmalate dehydratase small subunit: ATTO_02600.
4) D-erythro-3-Methylmalate => 2-Oxobutanoate. 2-Oxobutanoate + CO2 + NADH + H+ <=> D-erythro-3-Methylmalate + NAD+ (R00994, EC 1.1.1.85). Catalysed by 3-isopropylmalate dehydrogenase: leuB (ATTO_02610).

Cysteine biosynthesis, methionine => cysteine (module M00609, partly present)
1) L-Methionine => S-Adenosyl-L-methionine. Orthophosphate + Diphosphate + S-Adenosyl-L-methionine <=> ATP + L-Methionine + H2O (R00177, EC 2.5.1.6). Catalysed by S-adenosylmethionine synthetase: metK (ATTO_06790).
2) S-Adenosyl-L-methionine => S-Adenosyl-L-homocysteine. Reaction R10404. No gene is listed for this step.
3) S-Adenosyl-L-homocysteine => S-Ribosyl-L-homocysteine. S-Adenosyl-L-homocysteine + H2O <=> S-Ribosyl-L-homocysteine + Adenine (R00194, EC 3.2.2.9). Catalysed by adenosylhomocysteine nucleosidase: mtnN (ATTO_08140).
4) S-Ribosyl-L-homocysteine => L-Homocysteine. S-Ribosyl-L-homocysteine <=> (S)-4,5-Dihydroxypentane-2,3-dione + L-Homocysteine (R01291, EC 4.4.1.21). Catalysed by S-ribosylhomocysteine lyase: luxS (ATTO_08160).
5) L-Homocysteine => L-Cystathionine. Reaction R10305. No gene is listed for this step.
6) L-Cystathionine => L-Cysteine. Reaction R01001. No gene is listed for this step.

Serine biosynthesis, glycerate-3P => serine (module M00020, partly present)
1) 3-Phospho-D-glycerate <=> 3-Phosphonooxypyruvate. 3-Phospho-D-glycerate + NAD+ <=> 3-Phosphonooxypyruvate + NADH + H+ (R01513, EC 1.1.1.95). Catalysed by D-3-phosphoglycerate dehydrogenase / 2-oxoglutarate reductase: ATTO_13140.
2) 3-Phosphonooxypyruvate <=> O-Phospho-L-serine. O-Phospho-L-serine + 2-Oxoglutarate <=> 3-Phosphonooxypyruvate + L-Glutamate (R04173, EC 2.6.1.52). Catalysed by phosphoserine aminotransferase: ATTO_13130.
3) O-Phospho-L-serine => L-Serine. Reaction R00582. No gene is listed for this step.

Formaldehyde assimilation, ribulose monophosphate pathway (module M00345, partly present)
1) D-Ribulose 5-phosphate + Formaldehyde <=> D-arabino-Hex-3-ulose 6-phosphate. Reaction R05338. No gene is listed for this step.
2) D-arabino-Hex-3-ulose 6-phosphate <=> D-Fructose 6-phosphate. Reaction R05339. No gene is listed for this step.
3) D-Fructose 6-phosphate <=> D-Fructose 1,6-bisphosphate. ATP + D-Fructose 6-phosphate <=> ADP + D-Fructose 1,6-bisphosphate (R00756, EC 2.7.1.11). Catalysed by ATP-dependent phosphofructokinase / diphosphate-dependent phosphofructokinase: pfp (ATTO_15750), pfkA3 (ATTO_16420).
4) D-Fructose 1,6-bisphosphate <=> D-Glyceraldehyde 3-phosphate. D-Fructose 1,6-bisphosphate <=> Glycerone phosphate + D-Glyceraldehyde 3-phosphate (R01068, EC 4.1.2.13). Catalysed by fructose-bisphosphate aldolase, class II: ATTO_13640.

Proline biosynthesis, glutamate => proline (module M00015, partly present)
1) L-Glutamate => L-Glutamyl 5-phosphate. ATP + L-Glutamate <=> ADP + L-Glutamyl 5-phosphate (R00239, EC 2.7.2.11). Catalysed by glutamate 5-kinase: proB (ATTO_10190).
2) L-Glutamyl 5-phosphate => L-Glutamate 5-semialdehyde. L-Glutamate 5-semialdehyde + Orthophosphate + NADP+ <=> L-Glutamyl 5-phosphate + NADPH + H+ (R03313, EC 1.2.1.41). Catalysed by glutamate-5-semialdehyde dehydrogenase: proA (ATTO_10180).
3) L-Glutamate 5-semialdehyde => (S)-1-Pyrroline-5-carboxylate. L-Glutamate 5-semialdehyde <=> (S)-1-Pyrroline-5-carboxylate + H2O (R03314). Non-enzymatic.
4) (S)-1-Pyrroline-5-carboxylate => L-Proline. Reaction R01251. No gene is listed for this step.

Further reactions
* 3-Methyl-2-oxobutanoic acid <=> L-Valine. L-Valine + 2-Oxoglutarate <=> 3-Methyl-2-oxobutanoic acid + L-Glutamate (R01214, EC 2.6.1.42). Catalysed by branched-chain amino acid aminotransferase: ilvE (ATTO_14150).
* (S)-3-Methyl-2-oxopentanoic acid <=> L-Isoleucine. L-Isoleucine + 2-Oxoglutarate <=> (S)-3-Methyl-2-oxopentanoic acid + L-Glutamate (R02199, EC 2.6.1.42). Catalysed by branched-chain amino acid aminotransferase: ilvE.
* L-Aspartate 4-semialdehyde => (2S,4S)-4-Hydroxy-2,3,4,5-tetrahydrodipicolinate. L-Aspartate 4-semialdehyde + Pyruvate <=> (2S,4S)-4-Hydroxy-2,3,4,5-tetrahydrodipicolinate + H2O (R10147, EC 4.3.3.7). Catalysed by 4-hydroxy-tetrahydrodipicolinate synthase: ATTO_08490.
* Phosphoenolpyruvate + D-Erythrose 4-phosphate => 2-Dehydro-3-deoxy-D-arabino-heptonate 7-phosphate. Phosphoenolpyruvate + D-Erythrose 4-phosphate + H2O <=> 2-Dehydro-3-deoxy-D-arabino-heptonate 7-phosphate + Orthophosphate (R01826, EC 2.5.1.54). Catalysed by 3-deoxy-7-phosphoheptulonate synthase: aroF (ATTO_10360).
* 2-Dehydro-3-deoxy-D-arabino-heptonate 7-phosphate => 3-Dehydroquinate. 2-Dehydro-3-deoxy-D-arabino-heptonate 7-phosphate <=> 3-Dehydroquinate + Orthophosphate (R03083, EC 4.2.3.4). Catalysed by 3-dehydroquinate synthase: aroB (ATTO_10380).
* 5-O-(1-Carboxyvinyl)-3-phosphoshikimate => Chorismate. 5-O-(1-Carboxyvinyl)-3-phosphoshikimate <=> Chorismate + Orthophosphate (R01714, EC 4.2.3.5). Catalysed by chorismate synthase: aroC (ATTO_10400).
* O-Phospho-L-homoserine => L-Threonine. O-Phospho-L-homoserine + H2O <=> L-Threonine + Orthophosphate (R01466, EC 4.2.3.1). Catalysed by threonine synthase: thrC (ATTO_12040).
* Phenylpyruvate => L-Phenylalanine. L-Phenylalanine + 2-Oxoglutarate <=> Phenylpyruvate + L-Glutamate (R00694, EC 2.6.1.1, 2.6.1.9). Catalysed by histidinol-phosphate aminotransferase: hisC; aspartate aminotransferase: ATTO_01770.
* 3-(4-Hydroxyphenyl)pyruvate => L-Tyrosine. L-Tyrosine + 2-Oxoglutarate <=> 3-(4-Hydroxyphenyl)pyruvate + L-Glutamate (R00734, EC 2.6.1.1, 2.6.1.9). Catalysed by histidinol-phosphate aminotransferase: hisC; aspartate aminotransferase: ATTO_01770.
* D-Ribose 5-phosphate => 5-Phospho-alpha-D-ribose 1-diphosphate. ATP + D-Ribose 5-phosphate <=> AMP + 5-Phospho-alpha-D-ribose 1-diphosphate (R01049, EC 2.7.6.1). Catalysed by ribose-phosphate pyrophosphokinase: prs (ATTO_05360).
* 3-Methyl-2-oxobutanoic acid => alpha-Isopropylmalate. alpha-Isopropylmalate + CoA <=> Acetyl-CoA + 3-Methyl-2-oxobutanoic acid + H2O (R01213, EC 2.3.3.13). Catalysed by 2-isopropylmalate synthase: leuA (ATTO_02580).
* alpha-Isopropylmalate => (2R,3S)-3-Isopropylmalate. (2R,3S)-3-Isopropylmalate <=> alpha-Isopropylmalate (R10170, EC 4.2.1.33). Catalysed by 3-isopropylmalate/(R)-2-methylmalate dehydratase large subunit: ATTO_02590; 3-isopropylmalate/(R)-2-methylmalate dehydratase small subunit: ATTO_02600.
* (2R,3S)-3-Isopropylmalate => 4-Methyl-2-oxopentanoate. (2R,3S)-3-Isopropylmalate + NAD+ <=> 4-Methyl-2-oxopentanoate + CO2 + NADH + H+ (R10052, EC 1.1.1.85). Catalysed by 3-isopropylmalate dehydrogenase: leuB.
* L-Aspartate <=> Oxaloacetate. L-Aspartate + 2-Oxoglutarate <=> Oxaloacetate + L-Glutamate (R00355, EC 2.6.1.1). Catalysed by aspartate aminotransferase: ATTO_01770.
* L-Glutamate => L-Glutamine. ATP + L-Glutamate + Ammonia <=> ADP + Orthophosphate + L-Glutamine (R00253, EC 6.3.1.2). Catalysed by glutamine synthetase: ATTO_09120, glnA (ATTO_13780).
* L-Glutamine => L-Glutamate. 2 L-Glutamate + NADP+ <=> L-Glutamine + 2-Oxoglutarate + NADPH + H+ (R00114, EC 1.4.1.13). Catalysed by glutamate synthase (NADPH) large chain: ATTO_13680; glutamate synthase (NADPH) small chain: aspB_1 (ATTO_05210), gltD (ATTO_13670).
* L-Threonine <=> Glycine. L-Threonine <=> Glycine + Acetaldehyde (R00751, EC 4.1.2.48). Catalysed by threonine aldolase: ATTO_14160.
* O-Phospho-L-serine => L-Cysteine. O-Phospho-L-serine + Hydrogen sulfide <=> L-Cysteine + Orthophosphate (R07274, EC 2.5.1.47). Catalysed by cysteine synthase: ATTO_06330, cysK.
* L-Histidinol => L-Histidine. L-Histidinol + 2 NAD+ + H2O <=> L-Histidine + 2 NADH + 2 H+ (R01158, EC 1.1.1.23). Catalysed by histidinol dehydrogenase: hisD.
* L-Leucine <=> 4-Methyl-2-oxopentanoate. L-Leucine + 2-Oxoglutarate <=> 4-Methyl-2-oxopentanoate + L-Glutamate (R01090, EC 2.6.1.42). Catalysed by branched-chain amino acid aminotransferase: ilvE.

Modules complete in this genome
* Cysteine biosynthesis, serine => cysteine (M00021)
* Citrate cycle, first carbon oxidation, oxaloacetate => 2-oxoglutarate (M00010)
* Glycolysis, core module involving three-carbon compounds (M00002)
* PRPP biosynthesis, ribose-5P => PRPP (M00005)
* Pentose phosphate pathway, non-oxidative phase, fructose-6P => ribose-5P (M00007)
* Leucine biosynthesis, 2-oxoisovalerate => 2-oxoisocaproate (M00432)
* Arginine biosynthesis, ornithine => arginine (M00844)
